agita_genomic (mishakula-group/Dechloromonas_agitata_GSM): Exchange and demand reactions
Organism: an organism or community that the file does not name
150 reactions.

Boundary reactions, extracellular, both ways: H2O-e0; Phosphate-e0; Mn2+-e0; Zn2+-e0; Sulfate-e0; Co2+-e0; Ni2+; fe3-e0; Na+-e0; H+-e0; NH3-e0; Acetate-e0; Ca2+-e0; Cd2+-e0; chromate-e0; Cu2+-e0; Fe2+-e0; K+-e0; Molybdate-e0; Cl--e0; Hg2+-e0; Mg-e0; Arsenate-e0; perchlorate.

Boundary reactions, extracellular, leaves the system: NO; Nitrite-e0; D-Glucose-e0; Heme-e0; L-Leucine-e0; Galactose-e0; Putrescine-e0; Xylose-e0; L-Valine-e0; L-Threonine-e0; Maltose-e0; Nitrate-e0; L-Arabinose; Spermidine-e0; H2S2O3-e0; L-Isoleucine-e0; Ferrichrome-e0; L-Malate-e0; L-Glutamine-e0; L-Aspartate-e0; L-Methionine-e0; L-Cysteine-e0; L-Glutamate-e0; L-Histidine-e0; L-Arginine-e0; L-Lysine-e0; Pyruvate-e0; Arsenite-e0; CELB; D-Fructose-e0; Fumarate-e0; LACT-e0; Amylotriose-e0; Ornithine-e0; Propionate; PPi-e0; Puromycin-e0; L-Rhamnose-e0; Succinate-e0; Xanthosine-e0; L-Fucose; L-Alanine-e0; Cyanate-e0; Deoxyguanosine-e0; Decanoate; ddca; Myristic acid; tetradecenoate; Palmitate-e0; hexadecenoate; ocdca-e0; octadecenoate; Hexanoate-e0; octanoate-e0; Maltotetraose-e0; Thiamin-e0; Pb; 4-Hydroxyphenylacetate-e0; D-Arabinose-e0; CoA-e0; TRHL-e0; L-Serine-e0; Maltodextrin; Nicotinamide-e0; Benzoate-e0; Taurine-e0; Itaconate-e0; Cytochrome c3+-e0; Ubiquinol-8-e0; Cytochrome c2+-e0; Ubiquinone-8-e0; NADP-e0; mql7; Menaquinone 7-e0; methymenaquinol 7; methylmenaquinone 7; GABA-e0; D-Mannose-e0; D-Mannitol-e0; Stachyose-e0; Deoxycholate-e0; Maltotridecaose-e0; Maltooctaose-e0; Maltohexaose-e0; Maltoundecaose-e0; CO2-e0; O2-e0; 5-Methylthio-D-ribose-e0; Urea-e0; (R)-1,2-Propanediol-e0; 1,2-Propanediol; Acetaldehyde-e0; HCN-e0; DMSO-e0; Methyl sulfide-e0; Ethanol-e0; Formaldehyde-e0; D-Glyceraldehyde-e0; H2O2-e0; H2S-e0; H2-e0; indol-e0; Nitrous oxide-e0; Propanal-e0; (CH3)3NO-e0; MTTL-e0; Methane-e0; CO-e0; Methanol-e0; N2-e0; hn; n-Butanol-e0; Acetone-e0; 1,3-Propanediol-e0; Butyrate; Citrate-e0; 4-Hydroxybenzoate-e0; Formate-e0; L-Asparagine-e0; Glycine-e0; L-Proline-e0; D-Ribose-e0; S-Adenosyl-L-methionine-e0; Oxalate-e0.

Boundary reactions, cytosol, leaves the system: p-Cresol-c0; Biomass.